# Cardiolipin Biosynthesis CL(a-13:0/i-21:0/i-16:0/i-14:0) (SMP0048341, PW049247)

Organism: Homo sapiens
Category: Disease

## Description
Cardiolipin (CL) is an important component of the inner mitochondrial membrane where it constitutes about 20% of the total lipid composition. It is essential for the optimal function of numerous enzymes that are involved in mitochondrial energy metabolism. (Wikipedia) Cardiolipin biosynthesis occurs mainly in the mitochondria, but there also exists an alternative synthesis route for CDP-diacylglycerol that takes place in the endoplasmic reticulum. This second route may supplement this pathway. All membrane-localized enzymes are coloured dark green in the image. First, dihydroxyacetone phosphate (or glycerone phosphate) from glycolysis is used by the cytosolic enzyme glycerol-3-phosphate dehydrogenase [NAD(+)] to synthesize sn-glycerol 3-phosphate. Second, the mitochondrial outer membrane enzyme glycerol-3-phosphate acyltransferase esterifies an acyl-group to the sn-1 position of sn-glycerol 3-phosphate to form 1-acyl-sn-glycerol 3-phosphate (lysophosphatidic acid or LPA). Third, the enzyme 1-acyl-sn-glycerol-3-phosphate acyltransferase converts LPA into phosphatidic acid (PA or 1,2-diacyl-sn-glycerol 3-phosphate) by esterifying an acyl-group to the sn-2 position of the glycerol backbone. PA is then transferred to the inner mitochondrial membrane to continue cardiolipin synthesis. Fourth, magnesium-dependent phosphatidate cytidylyltransferase catalyzes the conversion of PA into CDP-diacylglycerol. Fifth, CDP-diacylglycerol--glycerol-3-phosphate 3-phosphatidyltransferase synthesizes phosphatidylglycerophosphate (PGP). Sixth, phosphatidylglycerophosphatase and protein-tyrosine phosphatase dephosphorylates PGP to form phosphatidylglycerol (PG). Last, cardiolipin synthase catalyzes the synthesis of cardiolipin by transferring a phosphatidyl group from a second CDP-diacylglycerol to PG. It requires a divalent metal cation cofactor. Newly synthesized cardiolipins undergo remodeling, a process carried out by the enzyme tafazzin. A mutated tafazzin gene disrupts this post-synthetic remodeling and causes Barth syndrome (BTHS), an X-linked human disease (PMID: 16973164). BTHS patients seem to lack acyl specificity and consequently, many potential cardiolipin species can exist (PMID: 16226238).

## Reactions and transport
1. NADH + Dihydroxyacetone phosphate + Hydrogen Ion => NAD + Glycerol 3-phosphate; catalyst: Glycerol-3-phosphate dehydrogenase [NAD(+)], cytoplasmic (GPD1)
2. Anteisotridecanoyl-CoA + Glycerol 3-phosphate => Coenzyme A + LPA(a-13:0/0:0); catalyst: Glycerol-3-phosphate acyltransferase 1, mitochondrial (GPAM)
3. Isoheneicosanoyl-CoA + LPA(a-13:0/0:0) => Coenzyme A + PA(a-13:0/i-21:0); catalyst: 1-acyl-sn-glycerol-3-phosphate acyltransferase epsilon (AGPAT5)
4. Cytidine triphosphate + PA(a-13:0/i-21:0) => CDP-DG(a-13:0/i-21:0) + Pyrophosphate; catalyst: Phosphatidate cytidylyltransferase 2 (CDS2); EC 2.7.7.41
5. CDP-DG(a-13:0/i-21:0) + Glycerol 3-phosphate => Cytidine monophosphate + PGP(a-13:0/i-21:0); catalyst: CDP-diacylglycerol--glycerol-3-phosphate 3-phosphatidyltransferase, mitochondrial (PGS1); EC 2.7.8.5
6. PGP(a-13:0/i-21:0) + Water => PG(a-13:0/i-21:0) + Phosphate; catalyst: Phosphatidylglycerophosphatase and protein-tyrosine phosphatase 1 (PTPMT1)
7. PG(a-13:0/i-21:0) + CDP-DG(i-16:0/i-14:0) => CL(a-13:0/i-21:0/i-16:0/i-14:0) + Cytidine monophosphate; catalyst: Cardiolipin synthase (CRLS1)

## Linked pathways
Glycolysis via Dihydroxyacetone phosphate

## Proteins
Phosphatidate cytidylyltransferase 2 (CDS2, O95674); Cardiolipin synthase (CRLS1, Q9UJA2); CDP-diacylglycerol--glycerol-3-phosphate 3-phosphatidyltransferase, mitochondrial (PGS1, Q32NB8); Glycerol-3-phosphate acyltransferase 1, mitochondrial (GPAM, Q9HCL2); Glycerol-3-phosphate dehydrogenase [NAD(+)], cytoplasmic (GPD1, P21695); Phosphatidylglycerophosphatase and protein-tyrosine phosphatase 1 (PTPMT1, Q8WUK0); 1-acyl-sn-glycerol-3-phosphate acyltransferase epsilon (AGPAT5, Q9NUQ2)

## Metabolites
Anteisotridecanoyl-CoA; CDP-DG(a-13:0/i-21:0); CDP-DG(i-16:0/i-14:0); CL(a-13:0/i-21:0/i-16:0/i-14:0); Coenzyme A; Cytidine monophosphate; Cytidine triphosphate; Dihydroxyacetone phosphate; Glycerol 3-phosphate; Hydrogen Ion; Isoheneicosanoyl-CoA; LPA(a-13:0/0:0); NAD; NADH; PA(a-13:0/i-21:0); PG(a-13:0/i-21:0); PGP(a-13:0/i-21:0); Phosphate; Pyrophosphate; Water

## References
PMID 16678169, PMID 21173190, PMID 22409430, PMID 18238778, PMID 16460752, PMID 24549054, PMID 7772607, PMID 14702039, PMID 17974005